Pathway: Acarbose and validamycin biosynthesis - Streptococcus pneumoniae G54 (serotype 19F)
KEGG pathway spx00525
Organism: Streptococcus pneumoniae G54 (serotype 19F) (Prokaryotes > Bacteria > Bacilli > Streptococcus)
Projected from a reference pathway through KEGG orthologs, so not all of it need apply to this organism.
Class: Metabolism > Biosynthesis of other secondary metabolites

## Reactions
* D-Glucose 1-phosphate => dTDP-glucose. dTTP + D-Glucose 1-phosphate <=> Diphosphate + dTDP-glucose (R02328, EC 2.7.7.24). Catalysed by glucose-1-phosphate thymidylyltransferase: cpsL (SPG_0325).
* dTDP-glucose => dTDP-4-oxo-6-deoxy-D-glucose. dTDP-glucose <=> dTDP-4-oxo-6-deoxy-D-glucose + H2O (R06513, EC 4.2.1.46). Catalysed by dTDP-glucose 4,6-dehydratase: cpsN (SPG_0327).
